Cardiolipin Biosynthesis CL(i-12:0/a-25:0/i-19:0/i-12:0) (SMP0050977, PW051885)

Organism: Homo sapiens
Category: Disease

Description
Cardiolipin (CL) is an important component of the inner mitochondrial membrane where it constitutes about 20% of the total lipid composition. It is essential for the optimal function of numerous enzymes that are involved in mitochondrial energy metabolism. (Wikipedia) Cardiolipin biosynthesis occurs mainly in the mitochondria, but there also exists an alternative synthesis route for CDP-diacylglycerol that takes place in the endoplasmic reticulum. This second route may supplement this pathway. All membrane-localized enzymes are coloured dark green in the image. First, dihydroxyacetone phosphate (or glycerone phosphate) from glycolysis is used by the cytosolic enzyme glycerol-3-phosphate dehydrogenase [NAD(+)] to synthesize sn-glycerol 3-phosphate. Second, the mitochondrial outer membrane enzyme glycerol-3-phosphate acyltransferase esterifies an acyl-group to the sn-1 position of sn-glycerol 3-phosphate to form 1-acyl-sn-glycerol 3-phosphate (lysophosphatidic acid or LPA). Third, the enzyme 1-acyl-sn-glycerol-3-phosphate acyltransferase converts LPA into phosphatidic acid (PA or 1,2-diacyl-sn-glycerol 3-phosphate) by esterifying an acyl-group to the sn-2 position of the glycerol backbone. PA is then transferred to the inner mitochondrial membrane to continue cardiolipin synthesis. Fourth, magnesium-dependent phosphatidate cytidylyltransferase catalyzes the conversion of PA into CDP-diacylglycerol. Fifth, CDP-diacylglycerol--glycerol-3-phosphate 3-phosphatidyltransferase synthesizes phosphatidylglycerophosphate (PGP). Sixth, phosphatidylglycerophosphatase and protein-tyrosine phosphatase dephosphorylates PGP to form phosphatidylglycerol (PG). Last, cardiolipin synthase catalyzes the synthesis of cardiolipin by transferring a phosphatidyl group from a second CDP-diacylglycerol to PG. It requires a divalent metal cation cofactor. Newly synthesized cardiolipins undergo remodeling, a process carried out by the enzyme tafazzin. A mutated tafazzin gene disrupts this post-synthetic remodeling and causes Barth syndrome (BTHS), an X-linked human disease (PMID: 16973164). BTHS patients seem to lack acyl specificity and consequently, many potential cardiolipin species can exist (PMID: 16226238).

Reactions
1. NADH + Dihydroxyacetone phosphate + Hydrogen Ion => NAD + Glycerol 3-phosphate; catalyst: Glycerol-3-phosphate dehydrogenase [NAD(+)], cytoplasmic (GPD1)
2. Isododecanoyl-CoA + Glycerol 3-phosphate => Coenzyme A + LPA(i-12:0/0:0); catalyst: Glycerol-3-phosphate acyltransferase 1, mitochondrial (GPAM)
3. LPA(i-12:0/0:0) + Anteisopentacosanoyl-CoA => Coenzyme A + PA(i-12:0/a-25:0); catalyst: 1-acyl-sn-glycerol-3-phosphate acyltransferase epsilon (AGPAT5)
4. PA(i-12:0/a-25:0) + Cytidine triphosphate => CDP-DG(i-12:0/a-25:0) + Pyrophosphate; catalyst: Phosphatidate cytidylyltransferase 2 (CDS2); EC 2.7.7.41
5. CDP-DG(i-12:0/a-25:0) + Glycerol 3-phosphate => Cytidine monophosphate + PGP(i-12:0/a-25:0); catalyst: CDP-diacylglycerol--glycerol-3-phosphate 3-phosphatidyltransferase, mitochondrial (PGS1); EC 2.7.8.5
6. Water + PGP(i-12:0/a-25:0) => PG(i-12:0/a-25:0) + Phosphate; catalyst: Phosphatidylglycerophosphatase and protein-tyrosine phosphatase 1 (PTPMT1)
7. PG(i-12:0/a-25:0) + CDP-DG(i-19:0/i-12:0) => Cytidine monophosphate + CL(i-12:0/a-25:0/i-19:0/i-12:0); catalyst: Cardiolipin synthase (CRLS1)

Linked pathways
Glycolysis via Dihydroxyacetone phosphate

Proteins
Phosphatidate cytidylyltransferase 2 (CDS2, O95674); Cardiolipin synthase (CRLS1, Q9UJA2); CDP-diacylglycerol--glycerol-3-phosphate 3-phosphatidyltransferase, mitochondrial (PGS1, Q32NB8); Glycerol-3-phosphate acyltransferase 1, mitochondrial (GPAM, Q9HCL2); Glycerol-3-phosphate dehydrogenase [NAD(+)], cytoplasmic (GPD1, P21695); Phosphatidylglycerophosphatase and protein-tyrosine phosphatase 1 (PTPMT1, Q8WUK0); 1-acyl-sn-glycerol-3-phosphate acyltransferase epsilon (AGPAT5, Q9NUQ2)

Metabolites
Anteisopentacosanoyl-CoA; CDP-DG(i-12:0/a-25:0); CDP-DG(i-19:0/i-12:0); CL(i-12:0/a-25:0/i-19:0/i-12:0); Coenzyme A; Cytidine monophosphate; Cytidine triphosphate; Dihydroxyacetone phosphate; Glycerol 3-phosphate; Hydrogen Ion; Isododecanoyl-CoA; LPA(i-12:0/0:0); NAD; NADH; PA(i-12:0/a-25:0); PG(i-12:0/a-25:0); PGP(i-12:0/a-25:0); Phosphate; Pyrophosphate; Water

References
PMID 16678169, PMID 21173190, PMID 22409430, PMID 18238778, PMID 16460752, PMID 24549054, PMID 7772607, PMID 14702039, PMID 17974005